Alternate Carbon Metabolism in an organism or community that the file does not name
Subsystem of p_simiae_model_glucose_min (gestrellaa/p_simiae_modeling), a genome-scale metabolic model of an organism or community that the file does not name. It holds 7 reactions and 9 genes.
The model file names no subsystems; reactions are grouped by the subsystem or pathway that their identifiers have in BiGG, VMH, KEGG or MetaCyc, so a group may be only a fragment of its pathway.

1. Lactose galactohydrolase (rxn00816_c0), EC 3.2.1.108, 3.2.1.23
   H2O + LACT <=> D-Glucose + Galactose  (cytosol)
   Genes: gene-AC1VVY_RS07415

2. D-glucose aldose-ketose-isomerase (rxn00223_c0), EC 5.3.1.5
   D-Glucose <=> D-Fructose  (cytosol)
   Genes: gene-AC1VVY_RS11885

3. ATP:D-fructose 6-phosphotransferase (rxn00547_c0), EC 2.7.1.1, 2.7.1.4
   ATP + D-Fructose => ADP + H+ + D-fructose-6-phosphate  (cytosol)
   Genes: gene-AC1VVY_RS13645

4. D-mannose-6-phosphate aldose-ketose-isomerase (rxn00559_c0), EC 5.3.1.8
   D-mannose-6-phosphate <=> D-fructose-6-phosphate  (cytosol)
   Genes: gene-AC1VVY_RS03580 and gene-AC1VVY_RS05695 and gene-AC1VVY_RS10525 and gene-AC1VVY_RS10105

5. Amylomaltase (maltohexaose) (rxn08129_c0), EC 2.4.1.25
   Maltose + Maltohexaose <=> D-Glucose + Maltoheptaose  (cytosol)
   Genes: gene-AC1VVY_RS15460

6. Maltodextrin phosphorylase (maltohexaose) (rxn08942_c0)
   Phosphate + Maltohexaose <=> Glucose-1-phosphate + Maltopentaose  (cytosol)
   Genes: gene-AC1VVY_RS02570

7. Maltodextrin phosphorylase (maltopentaose) (rxn08941_c0)
   Phosphate + Maltopentaose <=> Glucose-1-phosphate + Maltotetraose  (cytosol)
   Genes: gene-AC1VVY_RS02570

Genes: gene-AC1VVY_RS07415, gene-AC1VVY_RS02570, gene-AC1VVY_RS13645, gene-AC1VVY_RS11885, gene-AC1VVY_RS03580, gene-AC1VVY_RS05695, gene-AC1VVY_RS10525, gene-AC1VVY_RS10105, gene-AC1VVY_RS15460